# O-Antigen nucleotide sugar biosynthesis - Brucella suis ATCC 23445
KEGG pathway bmt00541
Organism: Brucella suis ATCC 23445 (Prokaryotes > Bacteria > Alphaproteobacteria > Brucella)
The steps and any description are KEGG's general ones. This genome's genes are matched to them by orthology.
Class: Metabolism > Glycan biosynthesis and metabolism

[GDP-D-Rha4NFormyl biosynthesis, GDP-Man => GDP-D-Rha4N => GDP-D-Rha4NFormyl (module M01034, complete in this genome)]
(1) GDP-mannose => GDP-4-dehydro-6-deoxy-D-mannose. GDP-mannose <=> GDP-4-dehydro-6-deoxy-D-mannose + H2O (R00888, EC 4.2.1.47). Catalysed by GDPmannose 4,6-dehydratase: gmd (BSUIS_B0422), gmd (BSUIS_A0553).
(2) GDP-4-dehydro-6-deoxy-D-mannose => GDP-4-amino-4,6-dideoxy-alpha-D-mannose. GDP-4-amino-4,6-dideoxy-alpha-D-mannose + 2-Oxoglutarate <=> GDP-4-dehydro-6-deoxy-D-mannose + L-Glutamate (R10460, EC 2.6.1.102). Catalysed by perosamine synthetase: rbmB (BSUIS_A0552).
(3) GDP-4-amino-4,6-dideoxy-alpha-D-mannose => GDP-N-formyl-alpha-D-perosamine. 10-Formyltetrahydrofolate + GDP-4-amino-4,6-dideoxy-alpha-D-mannose <=> Tetrahydrofolate + GDP-N-formyl-alpha-D-perosamine (R12790, EC 2.1.2.14). Catalysed by GDP-perosamine N-formyltransferase: arnA (BSUIS_A0548).

[dTDP-6-deoxy-L-Tal biosynthesis, Glc-1P => dTDP-6-deoxy-L-Tal (module M01022, partly present)]
(1) D-Glucose 1-phosphate => dTDP-glucose. Reaction R02328. No gene is listed for this step.
(2) dTDP-glucose => dTDP-4-oxo-6-deoxy-D-glucose. dTDP-glucose <=> dTDP-4-oxo-6-deoxy-D-glucose + H2O (R06513, EC 4.2.1.46). Catalysed by dTDP-glucose 4,6-dehydratase: BSUIS_B0845.
(3) dTDP-4-oxo-6-deoxy-D-glucose <=> dTDP-4-dehydro-beta-L-rhamnose (R06514, EC 5.1.3.13). Catalysed by dTDP-4-dehydrorhamnose 3,5-epimerase: rfbC (BSUIS_B0438).
(4) dTDP-4-dehydro-beta-L-rhamnose => dTDP-6-deoxy-beta-L-talose. Reaction R10190 or R02776. No gene is listed for this step.

[Further reactions]
* UDP-glucose => UDP-glucuronate. UDP-glucose + H2O + 2 NAD+ <=> UDP-glucuronate + 2 NADH + 2 H+ (R00286, EC 1.1.1.22). Catalysed by UDPglucose 6-dehydrogenase: BSUIS_B0541.
* D-Glucose 1-phosphate <=> CDP-glucose. CTP + D-Glucose 1-phosphate <=> Diphosphate + CDP-glucose (R00956, EC 2.7.7.33). Catalysed by glucose-1-phosphate cytidylyltransferase: BSUIS_B0440.
* GDP-4-dehydro-6-deoxy-D-mannose => GDP-L-fucose. GDP-L-fucose + NADP+ <=> GDP-4-dehydro-6-deoxy-D-mannose + NADPH + H+ (R05692, EC 1.1.1.271). Catalysed by GDP-L-fucose synthase: BSUIS_B0421.
* D-Mannose 1-phosphate <=> GDP-mannose. GTP + D-Mannose 1-phosphate <=> Diphosphate + GDP-mannose (R00885, EC 2.7.7.13). Catalysed by mannose-1-phosphate guanylyltransferase: BSUIS_A0567; mannose-1-phosphate guanylyltransferase / mannose-6-phosphate isomerase: BSUIS_B0352.
* D-Glucose 1-phosphate <=> UDP-glucose. UTP + D-Glucose 1-phosphate <=> Diphosphate + UDP-glucose (R00289, EC 2.7.7.9). Catalysed by UTP--glucose-1-phosphate uridylyltransferase: galU (BSUIS_B0076).
* N-Acetyl-alpha-D-glucosamine 1-phosphate => UDP-N-acetyl-alpha-D-glucosamine. UTP + N-Acetyl-alpha-D-glucosamine 1-phosphate <=> Diphosphate + UDP-N-acetyl-alpha-D-glucosamine (R00416, EC 2.7.7.23). Catalysed by bifunctional UDP-N-acetylglucosamine pyrophosphorylase / glucosamine-1-phosphate N-acetyltransferase: BSUIS_B0579.

[Other genes on the map]
* galE (BSUIS_A1110): UDP-glucose 4-epimerase [K01784; EC 5.1.3.2]
* BSUIS_B0353: Hypothetical protein, conserved [K01840; EC 5.4.2.8]
* manB (BSUIS_A0566): Phosphomannomutase [K01840; EC 5.4.2.8]

[Modules complete in this genome]
* GDP-L-Fuc biosynthesis, GDP-Man => GDP-L-Fuc (M01016)
* GDP-D-Rha4NFormyl biosynthesis, GDP-Man => GDP-D-Rha4N => GDP-D-Rha4NFormyl (M01034)
* GDP-D-Rha4N biosynthesis, Fru-6P => GDP-D-Rha4N (M01006)
